Glycine, serine and threonine metabolism in an organism or community that the file does not name
Subsystem of KEGGModel (opencobra/cobratoolbox), a genome-scale metabolic model of an organism or community that the file does not name. It holds 61 reactions.
The model file names no subsystems; reactions are grouped by the subsystem or pathway that their identifiers have in BiGG, VMH, KEGG or MetaCyc, so a group may be only a fragment of its pathway.

reaction | equation | compartment | EC | gene rule | PMID
ATP:L-aspartate 4-phosphotransferase | ATP C10H12N5O13P3 + asp-L ⇌ ADP C10H12N5O10P2 + 4-Phospho-L-aspartate | cytosol | - | - | -
L-Aspartate-4-semialdehyde:NADP+ oxidoreductase (phosphorylating) | Phosphate + NADP+ + L-Aspartate 4-semialdehyde ⇌ H+ + NADPH + 4-Phospho-L-aspartate | cytosol | - | - | -
L-O-Phosphoserine phosphohydrolase | H2O + phosphoserine ⇌ Phosphate + L-Serine | cytosol | - | - | -
L-serine ammonia-lyase | L-Serine ⇌ NH3 + pyr | cytosol | - | - | -
D-serine ammonia-lyase | D-Serine ⇌ NH3 + pyr | cytosol | - | - | -
L-Serine:pyruvate aminotransferase | pyr + L-Serine ⇌ L-Alanine + hpyr | cytosol | - | - | -
L-Serine:glyoxylate aminotransferase | glx + L-Serine ⇌ gly + hpyr | cytosol | - | - | -
Glycine:ferricytochrome-c oxidoreductase (deaminating) | H2O + 2 Cytochrome c3+ + gly ⇌ NH3 + 2 H+ + glx + 2 Cytochrome c2+ | cytosol | - | - | -
Aminoacetic acid:oxygen oxidoreductase (deaminating) | H2O + O2 + gly ⇌ NH3 + h2o2 + glx | cytosol | - | - | -
Glycine:2-oxoglutarate aminotransferase | akg + gly ⇌ glx + glu-L | cytosol | - | - | -
3-Phosphoserine:2-oxoglutarate aminotransferase | akg + phosphoserine ⇌ glu-L + 3php | cytosol | - | - | -
3-Phospho-D-glycerate:NAD+ 2-oxidoreductase | NAD+ + 3pg ⇌ H+ + NADH + 3php | cytosol | - | - | -
L-2,4-diaminobutyrate:2-oxoglutarate 4-aminotransferase | glu-L + L-Aspartate 4-semialdehyde ⇌ akg + L-2,4-Diaminobutyrate | cytosol | - | - | -
L-2,4-diaminobutyrate acetyltransferase | Acetyl-CoA + L-2,4-Diaminobutyrate ⇌ CoA + N-gamma-Acetyldiaminobutyrate | cytosol | - | - | -
Ectoine hydro-lyase | N-gamma-Acetyldiaminobutyrate ⇌ H2O + Ectoine | cytosol | - | - | -
rxn07840 | O2 + akg + Ectoine ⇌ CO2 + succ + 5-Hydroxyectoine | cytosol | - | - | -
L-2,4-diaminobutanoate carboxy-lyase | L-2,4-Diaminobutyrate ⇌ CO2 + 1,3-Propanediamine | cytosol | - | - | -
S-Adenosyl-L-methionine:glycine methyltransferase | amet + gly ⇌ S-Adenosyl-L-homocysteine + Sarcosine C3H7NO2 | cytosol | - | - | -
S-Adenosyl-L-methionine:guanidinoacetate N-methyltransferase | amet + Guanidinoacetate ⇌ S-Adenosyl-L-homocysteine + Creatine cytosol | cytosol | - | - | -
Creatine amidinohydrolase | H2O + Creatine cytosol ⇌ Urea CH4N2O + Sarcosine C3H7NO2 | cytosol | - | - | -
Sarcosine:oxygen oxidoreductase (demethylating) | H2O + O2 + Sarcosine C3H7NO2 ⇌ h2o2 + gly + fald | cytosol | - | - | -
Sarcosine:(acceptor) oxidoreductase (demethylating) | H2O + A + Sarcosine C3H7NO2 ⇌ AH2 + gly + fald | cytosol | - | - | -
Choline:(acceptor) 1-oxidoreductase | A + chol ⇌ AH2 + Betaine aldehyde | cytosol | - | - | -
N,N-Dimethylglycine:(acceptor) oxidoreductase (demethylating) | H2O + A + N,N-Dimethylglycine ⇌ AH2 + Sarcosine C3H7NO2 + fald | cytosol | - | - | -
Choline:oxygen 1-oxidoreductase | O2 + chol ⇌ h2o2 + Betaine aldehyde | cytosol | - | - | -
p-cumic alcohol:NAD+ oxidoreductase | H2O + NAD+ + Betaine aldehyde ⇌ 2 H+ + NADH + glyb | cytosol | - | - | -
p-Cumic alcohol:NADP+ oxidoreductase | H2O + NADP+ + Betaine aldehyde ⇌ 2 H+ + NADPH + glyb | cytosol | - | - | -
Trimethylaminoacetate:L-homosysteine S-methyltransferase | Homocysteine + glyb ⇌ L-Methionine + N,N-Dimethylglycine | cytosol | - | - | -
betaine aldehyde:oxygen oxidoreductase | H2O + O2 + Betaine aldehyde ⇌ h2o2 + glyb | cytosol | - | - | -
choline,reduced-ferredoxin:oxygen oxidoreductase | 2 Reducedferredoxin + O2 + 2 H+ + chol ⇌ 2 H2O + 2 Oxidizedferredoxin + Betaine aldehyde | cytosol | - | - | -
choline dehydrogenase | NAD+ + chol ⇌ H+ + NADH + Betaine aldehyde | cytosol | - | - | -
rxn12191 | NADP+ + chol ⇌ H+ + NADPH + Betaine aldehyde | cytosol | - | - | -
Succinyl-CoA:glycine C-succinyl-transferase(decarboxylating) | Acetyl-CoA + gly ⇌ CoA + L-2-Amino-3-oxobutanoate | cytosol | - | - | -
L-Threonine:NAD+ oxidoreductase | NAD+ + L-Threonine ⇌ H+ + NADH + L-2-Amino-3-oxobutanoate | cytosol | - | - | -
L-Arginine:glycine amidinotransferase | gly + arg-L ⇌ Ornithine + Guanidinoacetate | cytosol | - | - | -
L-Threonine acetaldehyde-lyase | L-Threonine ⇌ Acetaldehyde + gly | cytosol | - | - | -
L-Allothreonine acetaldehyde-lyase | athr-L ⇌ Acetaldehyde + gly | cytosol | - | - | -
Succinyl-CoA:glycine C-succinyl-transferase(decarboxylating) | Succinyl-CoA + gly ⇌ CO2 + 5aop + CoA | cytosol | - | - | -
5,10-Methylenetetrahydrofolate:glycine hydroxymethyltransferase | H2O + gly + 5,10-Methylenetetrahydrofolate ⇌ L-Serine + thf | cytosol | - | - | -
L-2-Amino-3-hydroxypropionic acid racemase | L-Serine ⇌ D-Serine | cytosol | - | - | -
rxn02047 | D-Serine + 2-Amino-5-guanidinovaleric acid ⇌ D-Lombricine + orn | cytosol | - | - | -
ATP:lombricine N-phosphotransferase | ATP C10H12N5O13P3 + D-Lombricine ⇌ ADP C10H12N5O10P2 + N-Phospho-D-lombricine | cytosol | - | - | -
L-Serine hydro-lyase (adding homocysteine) | L-Serine + h2s ⇌ H2O + L-Cysteine | cytosol | - | - | -
L-Cystathionine Lysteine-lyase (deaminating) | H2O + (2R)-2-azaniumyl-4-{[(2R)-2-azaniumyl-2-carboxylatoethyl]sulfanyl}butanoate ⇌ NH3 + 2-Oxobutanoate + L-Cysteine | cytosol | - | - | -
L-threonine ammonia-lyase | L-Threonine ⇌ NH3 + 2-Oxobutanoate | cytosol | - | - | -
CYSTATHIONINE-BETA-SYNTHASE-RXN | Homocysteine + L-Serine ⇌ H2O + (2R)-2-azaniumyl-4-{[(2R)-2-azaniumyl-2-carboxylatoethyl]sulfanyl}butanoate | cytosol | - | - | -
CDPdiacylglycerol:L-serine 3-O-phosphatidyltransferase | L-Serine + CDP-diacylglycerol ⇌ CMP C9H12N3O8P + ps_BS | cytosol | - | - | -
L-Serine hydro-lyase (adding indoleglycerol-phosphate) | L-Serine + C'-(3-Indolyl)-glycerol 3-phosphate ⇌ H2O + L-Tryptophan + Glyceraldehyde3-phosphate | cytosol | - | - | -
S-aminomethyldihydrolipoylprotein:(6S)-tetrahydrofolate | thf + S-Aminomethyldihydrolipoylprotein ⇌ NH3 + 5,10-Methylenetetrahydrofolate + Dihydrolipolprotein | cytosol | - | - | -
dihydrolipoylprotein:NAD+ oxidoreductase | NAD+ + Dihydrolipolprotein ⇌ H+ + NADH + Lipoylprotein | cytosol | - | - | -
glycine:lipoylprotein oxidoreductase (decarboxylating and | gly + Lipoylprotein ⇌ CO2 + S-Aminomethyldihydrolipoylprotein | cytosol | - | - | -
D-Glycerate:NADP+ 2-oxidoreductase | NAD+ + (R)-Glycerate ⇌ H+ + NADH + hpyr | cytosol | - | - | -
D-Glycerate:NADP+ 2-oxidoreductase | NADP+ + (R)-Glycerate ⇌ H+ + NADPH + hpyr | cytosol | - | - | -
ATP:L-homoserine O-phosphotransferase | ATP C10H12N5O13P3 + L-Homoserine ⇌ ADP C10H12N5O10P2 + phom | cytosol | - | - | -
O-Phospho-L-homoserine phospho-lyase (adding water) | H2O + phom ⇌ Phosphate + L-Threonine | cytosol | - | - | -
L-Homoserine:NAD+ oxidoreductase | NAD+ + L-Homoserine ⇌ H+ + NADH + L-Aspartate 4-semialdehyde | cytosol | - | - | -
L-Homoserine:NADP+ oxidoreductase | NADP+ + L-Homoserine ⇌ H+ + NADPH + L-Aspartate 4-semialdehyde | cytosol | - | - | -
(R)-1-Aminopropan-2-ol:NAD+ oxidoreductase | NAD+ + 1-Aminopropan-2-ol ⇌ H+ + NADH + aact | cytosol | - | - | -
Aminoacetone:oxygen oxidoreductase(deaminating)(flavin-containing) | H2O + O2 + aact ⇌ NH3 + h2o2 + Methylglyoxal | cytosol | - | - | -
D-Glycerate-3-phosphate phosphohydrolase | H2O + 3pg ⇌ Phosphate + (R)-Glycerate | cytosol | - | - | -
ATP:(R)-glycerate 3-phosphotransferase | ATP C10H12N5O13P3 + (R)-Glycerate ⇌ ADP C10H12N5O10P2 + 3pg | cytosol | - | - | -